amygdalin and prunasin degradation in an organism or community that the file does not name
Subsystem of filtered-Reactions.tbl (DriesClose/Validation-PaRMMoSaHN), a genome-scale metabolic model of an organism or community that the file does not name. It holds 3 reactions and 1 gene.

- H2O + (R)-Prunasin -> D-Glucose + Mandelonitrile in the cytosol. (R)-Prunasin beta-D-glucohydrolase (EC 3.2.1.118), encoded by MAHDIM_02140.
- H2O + (R)-Prunasin -> beta-D-Glucose + Mandelonitrile in the cytosol. (R)-Prunasin beta-D-glucohydrolase (EC 3.2.1.118), encoded by MAHDIM_02140.
- H2O + (R)-Prunasin -> Mandelonitrile + ALPHA-D-GLUCOSE in the cytosol. (R)-Prunasin beta-D-glucohydrolase (EC 3.2.1.118), encoded by MAHDIM_02140.